Nitrate Reduction Pathway in Clostridium ljungdahlii DSM 13528
Subsystem of Clostridium ljungdahlii DSM 13528 (matthiaskoenig/cy3sbml), a genome-scale metabolic model of Clostridium ljungdahlii DSM 13528. It holds 5 reactions and 9 genes.

reaction | equation | compartment | EC | gene rule | PMID
Nitrite transport in via proton symport, reversible | H+ [extracellular space] + Nitrite [extracellular space] <-> H+ [cytosol] + Nitrite [cytosol] | several | - | CLJU_RS11675 | -
Nitrite Reductase (hydroxylamine forming) | 2 Ferredoxin (reduced form 4:2) + 5 H+ + Nitrite -> 2 Ferredoxin (oxidized form 4:2) + H2O + Hydroxylamine | cytosol | - | CLJU_RS11685 and CLJU_RS11680 and CLJU_RS11690 | -
Hydroxylamine reductase | 2 H+ + Hydroxylamine + NADH -> H2O + NAD+ + Ammonium | cytosol | 1.7.1.10, 1.7.99.1 | CLJU_RS13445 or CLJU_RS03805 | -
Nitrate transport in via proton symport | H+ [extracellular space] + Nitrate [extracellular space] -> H+ [cytosol] + Nitrate [cytosol] | several | - | CLJU_RS11675 | -
Nitrate reductase (ferredoxin) | Ferredoxin (reduced form 4:2) + 2 H+ + Nitrate -> Ferredoxin (oxidized form 4:2) + H2O + Nitrite | cytosol | - | CLJU_RS11665 and CLJU_RS11670 and CLJU_RS11660 | -